model_Lplantarum (BioSystemsUM/merlinv4_paper): Pyrimidine metabolism
Organism: Lactiplantibacillus plantarum WCFS1
58 reactions and 35 genes.

1. 2',3'-Cyclic UMP + H2O <=> 3'-UMP, EC 3.1.4.16
   H2O + 2',3'-Cyclic UMP <-> 3'-UMP  (inside)
   Genes: lp_2299 or lp_3400
   KEGG R03538

2. 3'-UMP + H2O <=> Uridine + Orthophosphate, EC 3.1.3.6
   H2O + 3'-UMP <-> Uridine + Orthophosphate  (inside)
   Genes: lp_2056 or lp_3400
   KEGG R01877

3. dCTP + Uridine <=> dCDP + UMP, EC 2.7.1.48
   dCTP + Uridine <-> dCDP + UMP  (inside)
   Genes: lp_1562
   KEGG R02327

4. UTP + Uridine <=> UDP + UMP, EC 2.7.1.48
   UTP + Uridine <-> UDP + UMP  (inside)
   Genes: lp_1562
   KEGG R00967

5. GTP + Uridine <=> GDP + UMP, EC 2.7.1.48
   GTP + Uridine <-> GDP + UMP  (inside)
   Genes: lp_1562
   KEGG R00968

6. Orotidine 5'-phosphate <=> UMP + CO2, EC 4.1.1.23
   Orotidine 5'-phosphate <-> UMP + CO2  (inside)
   Genes: lp_2698
   KEGG R00965

7. UMP + Diphosphate <=> Uracil + 5-Phospho-alpha-D-ribose 1-diphosphate, EC 2.4.2.9
   Diphosphate + UMP <-> Uracil + 5-Phospho-alpha-D-ribose 1-diphosphate  (inside)
   Genes: lp_2374 or lp_1782 or lp_2704
   KEGG R00966

8. Uridine + H2O <=> Uracil + D-Ribose, EC 3.2.2.3
   H2O + Uridine <-> D-Ribose + Uracil  (inside)
   Genes: lp_2825 or lp_2591
   KEGG R01080

9. Deoxyuridine + Orthophosphate <=> Uracil + 2-Deoxy-D-ribose 1-phosphate, EC 2.4.2.1, 2.4.2.3, 2.4.2.2, 2.4.2.4
   Deoxyuridine + Orthophosphate <-> Uracil + 2-Deoxy-D-ribose 1-phosphate  (inside)
   Genes: lp_0125
   KEGG R02484

10. Orotidine 5'-phosphate + Diphosphate <=> Orotate + 5-Phospho-alpha-D-ribose 1-diphosphate, EC 2.4.2.10
   Diphosphate + Orotidine 5'-phosphate <-> Orotate + 5-Phospho-alpha-D-ribose 1-diphosphate  (inside)
   Genes: lp_2697
   KEGG R01870

11. (S)-Dihydroorotate + Fumarate <=> Orotate + Succinate, EC 1.3.98.1
   (S)-Dihydroorotate + Fumarate <-> Orotate + Succinate  (inside)
   Genes: lp_2699
   KEGG R01867

12. dGTP + Uridine <=> dGDP + UMP, EC 2.7.1.48
   Uridine + dGTP <-> dGDP + UMP  (inside)
   Genes: lp_1562
   KEGG R01880

13. UMP + H2O <=> Uridine + Orthophosphate, EC 3.1.3.5
   H2O + UMP <-> Uridine + Orthophosphate  (inside)
   Genes: lp_2056 or lp_3400 or lp_2879 or lp_2147
   KEGG R00963

14. dUTP + Uridine <=> dUDP + UMP, EC 2.7.1.48
   Uridine + dUTP <-> dUDP + UMP  (inside)
   Genes: lp_1562
   KEGG R02332

15. ATP + Uridine <=> ADP + UMP, EC 2.7.1.48, 2.7.1.213
   ATP + Uridine <-> ADP + UMP  (inside)
   Genes: lp_1562
   KEGG R00964

16. ATP + UMP <=> ADP + UDP, EC 2.7.4.4, 2.7.4.14, 2.7.4.22
   ATP + UMP <-> ADP + UDP  (inside)
   Genes: lp_2053
   KEGG R00158

17. ITP + Uridine <=> IDP + UMP, EC 2.7.1.48
   ITP + Uridine <-> UMP + IDP  (inside)
   Genes: lp_1562
   KEGG R00970

18. ITP + Cytidine <=> IDP + CMP, EC 2.7.1.48
   ITP + Cytidine <-> CMP + IDP  (inside)
   Genes: lp_1562
   KEGG R00962

19. dTTP + Uridine <=> dTDP + UMP, EC 2.7.1.48
   Uridine + dTTP <-> dTDP + UMP  (inside)
   Genes: lp_1562
   KEGG R02097

20. dATP + Uridine <=> dADP + UMP, EC 2.7.1.48
   Uridine + dATP <-> dADP + UMP  (inside)
   Genes: lp_1562
   KEGG R01549

21. dATP + Cytidine <=> dADP + CMP, EC 2.7.1.48
   dATP + Cytidine <-> CMP + dADP  (inside)
   Genes: lp_1562
   KEGG R01548

22. ATP + dTDP <=> ADP + dTTP, EC 2.7.4.6
   ATP + dTDP <-> ADP + dTTP  (inside)
   Genes: lp_0242
   KEGG R02093

23. dTTP + Cytidine <=> dTDP + CMP, EC 2.7.1.48
   dTTP + Cytidine <-> CMP + dTDP  (inside)
   Genes: lp_1562
   KEGG R02096

24. ATP + dTMP <=> ADP + dTDP, EC 2.7.4.9, 2.7.4.12
   ATP + dTMP <-> ADP + dTDP  (inside)
   Genes: lp_0703
   KEGG R02094

25. dUDP + Thioredoxin disulfide + H2O <=> Thioredoxin + UDP, EC 1.17.4.1
   H2O + dUDP + Thioredoxin disulfide <-> UDP + Thioredoxin  (inside)
   Genes: lp_0692 or lp_0693
   KEGG R02018

26. dCDP + Thioredoxin disulfide + H2O <=> Thioredoxin + CDP, EC 1.17.4.1
   H2O + dCDP + Thioredoxin disulfide <-> CDP + Thioredoxin  (inside)
   Genes: lp_0693 or lp_0692
   KEGG R02024

27. ATP + CDP <=> ADP + CTP, EC 2.7.4.6
   ATP + CDP <-> ADP + CTP  (inside)
   Genes: lp_0242
   KEGG R00570

28. CTP + Formate <=> dCTP + CO2 + H2O, EC 1.1.98.6
   Formate + CTP <-> H2O + dCTP + CO2  (inside)
   Genes: lp_2932
   KEGG R11636

29. ATP + dCDP <=> ADP + dCTP, EC 2.7.4.6
   ATP + dCDP <-> dCTP + ADP  (inside)
   Genes: lp_0242
   KEGG R02326

30. dCTP + Cytidine <=> dCDP + CMP, EC 2.7.1.48
   dCTP + Cytidine <-> CMP + dCDP  (inside)
   Genes: lp_1562
   KEGG R02371

31. ATP + dCMP <=> ADP + dCDP, EC 2.7.4.14, 2.7.4.25
   ATP + dCMP <-> ADP + dCDP  (inside)
   Genes: lp_1883
   KEGG R01665

32. ATP + UTP + L-Glutamine + H2O <=> ADP + Orthophosphate + CTP + L-Glutamate, EC 6.3.4.2
   H2O + UTP + ATP + L-Glutamine <-> L-Glutamate + ADP + Orthophosphate + CTP  (inside)
   Genes: lp_0481
   KEGG R00573

33. 2 ATP + L-Glutamine + HCO3- + H2O <=> 2 ADP + Orthophosphate + L-Glutamate + Carbamoyl phosphate, EC 6.3.5.5
   H2O + 2 ATP + HCO3- + L-Glutamine <-> L-Glutamate + Carbamoyl phosphate + 2 ADP + Orthophosphate  (inside)
   Genes: lp_1783 or lp_0526 or lp_0527 or lp_2701 or lp_1784 or lp_2700
   KEGG R00575

34. Carbamoyl phosphate + L-Aspartate <=> Orthophosphate + N-Carbamoyl-L-aspartate, EC 2.1.3.2
   L-Aspartate + Carbamoyl phosphate <-> N-Carbamoyl-L-aspartate + Orthophosphate  (inside)
   Genes: lp_2703
   KEGG R01397

35. (S)-Dihydroorotate + H2O <=> N-Carbamoyl-L-aspartate, EC 3.5.2.3
   (S)-Dihydroorotate + H2O <-> N-Carbamoyl-L-aspartate  (inside)
   Genes: lp_2702
   KEGG R01993

36. ATP + UTP + Ammonia <=> ADP + Orthophosphate + CTP, EC 6.3.4.2
   UTP + Ammonia + ATP <-> ADP + Orthophosphate + CTP  (inside)
   Genes: lp_0481
   KEGG R00571

37. ATP + CMP <=> ADP + CDP, EC 2.7.4.14, 2.7.4.25
   CMP + ATP <-> ADP + CDP  (inside)
   Genes: lp_1883
   KEGG R00512

38. ATP + dUDP <=> ADP + dUTP, EC 2.7.4.6
   ATP + dUDP <-> ADP + dUTP  (inside)
   Genes: lp_0242
   KEGG R02331

39. UTP + Formate <=> dUTP + CO2 + H2O, EC 1.1.98.6
   UTP + Formate <-> H2O + CO2 + dUTP  (inside)
   Genes: lp_2932
   KEGG R11635

40. dUTP + H2O <=> dUMP + Diphosphate, EC 3.6.1.23
   H2O + dUTP <-> Diphosphate + dUMP  (inside)
   Genes: lp_0604 or lp_1585
   KEGG R02100

41. dUMP + H2O <=> Deoxyuridine + Orthophosphate, EC 3.1.3.89, 3.1.3.5
   H2O + dUMP <-> Deoxyuridine + Orthophosphate  (inside)
   Genes: lp_2879 or lp_2056 or lp_3400 or lp_2147
   KEGG R02102

42. ATP + Deoxyuridine <=> ADP + dUMP, EC 2.7.1.21
   ATP + Deoxyuridine <-> ADP + dUMP  (inside)
   Genes: lp_2379
   KEGG R02099

43. dUMP + 5,10-Methylenetetrahydrofolate <=> Dihydrofolate + dTMP, EC 2.1.1.45
   dUMP + 5,10-Methylenetetrahydrofolate <-> Dihydrofolate + dTMP  (inside)
   Genes: lp_1870
   KEGG R02101

44. dTMP + H2O <=> Thymidine + Orthophosphate, EC 3.1.3.89, 3.1.3.35, 3.1.3.5
   H2O + dTMP <-> Thymidine + Orthophosphate  (inside)
   Genes: lp_2147 or lp_3400 or lp_2056 or lp_2879
   KEGG R01569

45. ATP + Thymidine <=> ADP + dTMP, EC 2.7.1.21
   ATP + Thymidine <-> ADP + dTMP  (inside)
   Genes: lp_2379
   KEGG R01567

46. ATP + dUMP <=> ADP + dUDP, EC 2.7.4.4, 2.7.4.9
   ATP + dUMP <-> ADP + dUDP  (inside)
   Genes: lp_0703
   KEGG R02098

47. dUTP + Cytidine <=> dUDP + CMP, EC 2.7.1.48
   Cytidine + dUTP <-> CMP + dUDP  (inside)
   Genes: lp_1562
   KEGG R02372

48. dGTP + Cytidine <=> dGDP + CMP, EC 2.7.1.48
   dGTP + Cytidine <-> CMP + dGDP  (inside)
   Genes: lp_1562
   KEGG R02091

49. 2',3'-Cyclic CMP + H2O <=> 3'-CMP, EC 3.1.4.16
   H2O + 2',3'-Cyclic CMP <-> 3'-CMP  (inside)
   Genes: lp_2299 or lp_3400
   KEGG R03929

50. 3'-CMP + H2O <=> Cytidine + Orthophosphate, EC 3.1.3.6
   H2O + 3'-CMP <-> Orthophosphate + Cytidine  (inside)
   Genes: lp_3400 or lp_2056
   KEGG R02370

51. GTP + Cytidine <=> GDP + CMP, EC 2.7.1.48
   GTP + Cytidine <-> CMP + GDP  (inside)
   Genes: lp_1562
   KEGG R00517

52. UTP + Cytidine <=> UDP + CMP, EC 2.7.1.48
   UTP + Cytidine <-> CMP + UDP  (inside)
   Genes: lp_1562
   KEGG R00516

53. ATP + Cytidine <=> ADP + CMP, EC 2.7.1.48, 2.7.1.213
   ATP + Cytidine <-> CMP + ADP  (inside)
   Genes: lp_1562
   KEGG R00513

54. CMP + H2O <=> Cytidine + Orthophosphate, EC 3.1.3.91, 3.1.3.5
   H2O + CMP <-> Orthophosphate + Cytidine  (inside)
   Genes: lp_3400 or lp_2056 or lp_2147 or lp_2879
   KEGG R00511

55. (Z)-3-Ureidoacrylate peracid + NADH + H+ <=> Ureidoacrylate + NAD+ + H2O
   H+ + NADH + (Z)-3-Ureidoacrylate peracid <-> H2O + NAD+ + Ureidoacrylate  (inside)
   KEGG R09981

56. dCMP + H2O <=> Deoxycytidine + Orthophosphate, EC 3.1.3.89, 3.1.3.5
   H2O + dCMP <-> Deoxycytidine + Orthophosphate  (inside)
   Genes: lp_2056 or lp_3400 or lp_2147 or lp_2879
   KEGG R01664

57. ATP + UDP <=> ADP + UTP, EC 2.7.4.6
   ATP + UDP <-> UTP + ADP  (inside)
   Genes: lp_0242
   KEGG R00156

58. 2'-Deoxy-5-hydroxymethylcytidine-5'-diphosphate + ATP <=> 2'-Deoxy-5-hydroxymethylcytidine-5'-triphosphate + ADP, EC 2.7.4.6
   2'-Deoxy-5-hydroxymethylcytidine-5'-diphosphate + ATP <-> 2'-Deoxy-5-hydroxymethylcytidine-5'-triphosphate + ADP  (inside)
   Genes: lp_0242
   KEGG R00139

Genes: lp_1562, lp_2299, lp_3400, lp_2879, lp_2056, lp_2147, lp_2932, lp_0242, lp_0481, lp_0703, lp_1870, lp_2698, lp_0693, lp_0692, lp_2699, lp_2374, lp_1782, lp_2704, lp_2825, lp_2591, lp_2697, lp_2703, lp_1783, lp_0526, lp_0527, lp_2701, lp_1784, lp_2700, lp_2702, lp_2053, lp_2379, lp_0604, lp_1585, lp_1883, lp_0125